One subsystem of 1496.6004.PATRIC.KEGGprot.bhi (csbl/cdifficile_diet_interactions), a genome-scale metabolic model of an organism or community that the file does not name: 4 reactions and 4 genes.
The model file names no subsystems; reactions are grouped by the subsystem or pathway that their identifiers have in BiGG, VMH, KEGG or MetaCyc, so a group may be only a fragment of its pathway.
Identifiers like cdf:CD630_22060 are KEGG genes, often of other species, which seem to stand in for this genome's matching genes.

reaction | equation | compartment | EC | gene rule | PMID
3-aminopropanal:NAD+ oxidoreductase | 3-Aminopropanal + H2O + NAD ⇌ beta-Alanine + NADH + 2 H+ | cytosol | 1.2.1.-, 1.2.1.19, 1.2.1.3 | cdf:CD630_22060 | -
Pantoate:Beta-Alanine Ligase (Amp-Forming) | ATP + beta-Alanine + Pantoate → PPi + AMP + 2 H+ + PAN | cytosol | 6.3.2.1 | cdf:CD630_15120 | -
3-Aminopropanoate:2-oxoglutarate aminotransferase | 2-Oxoglutarate + beta-Alanine ⇌ L-Glutamate + 3-Oxopropanoate | cytosol | 2.6.1.19, 2.6.1.55 | cdf:CD630_21580 | -
Propanoyl-Coa:(Acceptor) 2,3-Oxidoreductase | Acrylyl-CoA + FADH2 → FAD + Propionyl-CoA | cytosol | 1.3.99.3 | psyt:DSAG12_01122 | -

Genes: cdf:CD630_22060, psyt:DSAG12_01122, cdf:CD630_15120, cdf:CD630_21580

Subsystem: beta-Alanine metabolism